Parabacteroides_sp__ASF519_SEED_model (gregmedlock/bagm): beta-Alanine metabolism
Organism: Parabacteroides sp. ASF519
5 reactions and 9 genes.
The model file names no subsystems; reactions are grouped by the subsystem or pathway that their identifiers have in BiGG, VMH, KEGG or MetaCyc, so a group may be only a fragment of its pathway.

1. N-Acetyl-beta-alanine amidohydrolase, EC 3.5.1.21
   H2O + N-Acetyl-beta-alanine ⇌ Acetate + beta-Alanine  (cytosol_0)
   Genes: fig|1235803.3.peg.1678 or fig|1235803.3.peg.3782 or fig|1235803.3.peg.3783

2. 3 aminopropanal NAD plus oxidoreductase, EC 1.2.1.-, 1.2.1.19, 1.2.1.3
   NADH + 2 H+ + beta-Alanine ⇌ H2O + NAD + 3-Aminopropanal  (cytosol_0)
   Genes: fig|1235803.3.peg.5231

3. Pantoate beta alanine ligase AMP forming, EC 6.3.2.1
   ATP + beta-Alanine + Pantoate → PPi + AMP + 2 H+ + PAN  (cytosol_0)
   Genes: fig|1235803.3.peg.865

4. beta alanyl CoA ammonia lyase acryloyl CoA forming, EC 4.3.1.6
   beta-Alanyl-CoA ⇌ NH3 + Acrylyl-CoA  (cytosol_0)
   Genes: fig|1235803.3.peg.2991

5. L aspartate 1 carboxy lyase beta alanine forming, EC 4.1.1.11, 4.1.1.15
   L-Aspartate + H+ → CO2 + beta-Alanine  (cytosol_0)
   Genes: fig|1235803.3.peg.864 or fig|1235803.3.peg.1948 or fig|1235803.3.peg.4291

Genes: fig|1235803.3.peg.1678, fig|1235803.3.peg.3782, fig|1235803.3.peg.3783, fig|1235803.3.peg.2991, fig|1235803.3.peg.864, fig|1235803.3.peg.1948, fig|1235803.3.peg.4291, fig|1235803.3.peg.5231, fig|1235803.3.peg.865